Ascorbate and aldarate metabolism in Lacticaseibacillus rhamnosus
Subsystem of Lactobacillus rhamnosus strain ASCC 1521 (Tjmoutinho/Lactobacillus), a genome-scale metabolic model of Lacticaseibacillus rhamnosus. It holds 3 reactions and 4 genes.
The model file names no subsystems; reactions are grouped by the subsystem or pathway that their identifiers have in BiGG, VMH, KEGG or MetaCyc, so a group may be only a fragment of its pathway.

- D-Mucic acid -> H2O + 5-Dehydro-4-deoxy-D-glucarate in the cytosol. galactarate hydro-lyase (5-dehydro-4-deoxy-D-glucarate-forming) (EC 4.2.1.42), encoded by 47715_._211_._peg_._1940.
- H2O + L-Ascorbate 6-phosphate -> 3-keto-L-gulonate-6-phosphate in the cytosol. L-ascorbate 6-phosphate lactonase (EC 3.1.1.-), encoded by 47715_._211_._peg_._1578 or 47715_._211_._peg_._90.
- Phosphate + H+ + GDP-L-galactose <-> GDP + L-Galactose 1-phosphate in the cytosol. rxn07493 (EC 2.7.7.-, 2.7.7.69), encoded by 47715_._211_._peg_._2576.